# Cardiolipin Biosynthesis CL(i-12:0/a-15:0/a-21:0/i-20:0) (SMP0049853, PW050761)

Organism: Homo sapiens
Category: Disease

## Description
Cardiolipin (CL) is an important component of the inner mitochondrial membrane where it constitutes about 20% of the total lipid composition. It is essential for the optimal function of numerous enzymes that are involved in mitochondrial energy metabolism. (Wikipedia) Cardiolipin biosynthesis occurs mainly in the mitochondria, but there also exists an alternative synthesis route for CDP-diacylglycerol that takes place in the endoplasmic reticulum. This second route may supplement this pathway. All membrane-localized enzymes are coloured dark green in the image. First, dihydroxyacetone phosphate (or glycerone phosphate) from glycolysis is used by the cytosolic enzyme glycerol-3-phosphate dehydrogenase [NAD(+)] to synthesize sn-glycerol 3-phosphate. Second, the mitochondrial outer membrane enzyme glycerol-3-phosphate acyltransferase esterifies an acyl-group to the sn-1 position of sn-glycerol 3-phosphate to form 1-acyl-sn-glycerol 3-phosphate (lysophosphatidic acid or LPA). Third, the enzyme 1-acyl-sn-glycerol-3-phosphate acyltransferase converts LPA into phosphatidic acid (PA or 1,2-diacyl-sn-glycerol 3-phosphate) by esterifying an acyl-group to the sn-2 position of the glycerol backbone. PA is then transferred to the inner mitochondrial membrane to continue cardiolipin synthesis. Fourth, magnesium-dependent phosphatidate cytidylyltransferase catalyzes the conversion of PA into CDP-diacylglycerol. Fifth, CDP-diacylglycerol--glycerol-3-phosphate 3-phosphatidyltransferase synthesizes phosphatidylglycerophosphate (PGP). Sixth, phosphatidylglycerophosphatase and protein-tyrosine phosphatase dephosphorylates PGP to form phosphatidylglycerol (PG). Last, cardiolipin synthase catalyzes the synthesis of cardiolipin by transferring a phosphatidyl group from a second CDP-diacylglycerol to PG. It requires a divalent metal cation cofactor. Newly synthesized cardiolipins undergo remodeling, a process carried out by the enzyme tafazzin. A mutated tafazzin gene disrupts this post-synthetic remodeling and causes Barth syndrome (BTHS), an X-linked human disease (PMID: 16973164). BTHS patients seem to lack acyl specificity and consequently, many potential cardiolipin species can exist (PMID: 16226238).

## Steps
1. NADH + Dihydroxyacetone phosphate + Hydrogen Ion => NAD + Glycerol 3-phosphate; enzyme: Glycerol-3-phosphate dehydrogenase [NAD(+)], cytoplasmic (GPD1)
2. Isododecanoyl-CoA + Glycerol 3-phosphate => Coenzyme A + LPA(i-12:0/0:0); enzyme: Glycerol-3-phosphate acyltransferase 1, mitochondrial (GPAM)
3. LPA(i-12:0/0:0) + Anteisopentadecanoyl-CoA => Coenzyme A + PA(i-12:0/a-15:0); enzyme: 1-acyl-sn-glycerol-3-phosphate acyltransferase epsilon (AGPAT5)
4. Cytidine triphosphate + PA(i-12:0/a-15:0) => CDP-DG(i-12:0/a-15:0) + Pyrophosphate; enzyme: Phosphatidate cytidylyltransferase 2 (CDS2); EC 2.7.7.41
5. CDP-DG(i-12:0/a-15:0) + Glycerol 3-phosphate => Cytidine monophosphate + PGP(i-12:0/a-15:0); enzyme: CDP-diacylglycerol--glycerol-3-phosphate 3-phosphatidyltransferase, mitochondrial (PGS1); EC 2.7.8.5
6. Water + PGP(i-12:0/a-15:0) => PG(i-12:0/a-15:0) + Phosphate; enzyme: Phosphatidylglycerophosphatase and protein-tyrosine phosphatase 1 (PTPMT1)
7. CDP-DG(a-21:0/i-20:0) + PG(i-12:0/a-15:0) => Cytidine monophosphate + CL(i-12:0/a-15:0/a-21:0/i-20:0); enzyme: Cardiolipin synthase (CRLS1)

## Linked pathways
Glycolysis via Dihydroxyacetone phosphate

## Proteins
Phosphatidate cytidylyltransferase 2 (CDS2, O95674); Cardiolipin synthase (CRLS1, Q9UJA2); CDP-diacylglycerol--glycerol-3-phosphate 3-phosphatidyltransferase, mitochondrial (PGS1, Q32NB8); Glycerol-3-phosphate acyltransferase 1, mitochondrial (GPAM, Q9HCL2); Glycerol-3-phosphate dehydrogenase [NAD(+)], cytoplasmic (GPD1, P21695); Phosphatidylglycerophosphatase and protein-tyrosine phosphatase 1 (PTPMT1, Q8WUK0); 1-acyl-sn-glycerol-3-phosphate acyltransferase epsilon (AGPAT5, Q9NUQ2)

## Metabolites
Anteisopentadecanoyl-CoA; CDP-DG(a-21:0/i-20:0); CDP-DG(i-12:0/a-15:0); CL(i-12:0/a-15:0/a-21:0/i-20:0); Coenzyme A; Cytidine monophosphate; Cytidine triphosphate; Dihydroxyacetone phosphate; Glycerol 3-phosphate; Hydrogen Ion; Isododecanoyl-CoA; LPA(i-12:0/0:0); NAD; NADH; PA(i-12:0/a-15:0); PG(i-12:0/a-15:0); PGP(i-12:0/a-15:0); Phosphate; Pyrophosphate; Water

## References
PMID 16678169, PMID 21173190, PMID 22409430, PMID 18238778, PMID 16460752, PMID 24549054, PMID 7772607, PMID 14702039, PMID 17974005